Metabolic pathways - Kluyvera intermedia (part 7 of 9)
KEGG pathway kie01100
Organism: Kluyvera intermedia (Prokaryotes > Bacteria > Enterobacteria > Kluyvera)
Projected from a reference pathway through KEGG orthologs, so not all of it need apply to this organism.

Further reactions:
  Mandelonitrile <=> Prunasin. Prunasin + H2O <=> Mandelonitrile + D-Glucose (R02558, EC 3.2.1.21). Catalysed by beta-glucosidase: bglX_1 (NCTC12125_00525), bglB_1 (NCTC12125_01620), bglB_2 (NCTC12125_05029).
  Prunasin <=> Amygdalin. Prunasin + D-Glucose <=> Amygdalin + H2O (R02985, EC 3.2.1.21). Catalysed by beta-glucosidase: bglX_1, bglB_1, bglB_2.
  Quercetin <=> Isoquercitrin. Isoquercitrin + H2O <=> Quercetin + beta-D-Glucose (R13065, EC 3.2.1.21). Catalysed by beta-glucosidase: bglX_1, bglB_1, bglB_2.
  4-Coumaryl alcohol <=> p-Hydroxyphenyl lignin (R04007, EC 1.11.1.21). Catalysed by catalase-peroxidase: katG.
  Coniferyl alcohol <=> Guaiacyl lignin (R02596, EC 1.11.1.21). Catalysed by catalase-peroxidase: katG.
  Sinapyl alcohol <=> Syringyl lignin (R03919, EC 1.11.1.21). Catalysed by catalase-peroxidase: katG.
  Itaconate <=> Itaconyl-CoA. ATP + Itaconate + CoA <=> ADP + Orthophosphate + Itaconyl-CoA (R02404, EC 6.2.1.5). Catalysed by succinyl-CoA synthetase alpha subunit: sucD; succinyl-CoA synthetase beta subunit: sucC.
  Glycerone phosphate <=> Methylglyoxal. Glycerone phosphate <=> Methylglyoxal + Orthophosphate (R01016, EC 4.2.3.3). Catalysed by methylglyoxal synthase: mgsA (NCTC12125_02001).
  D-Ribulose 5-phosphate <=> D-Ribulose. ATP + D-Ribulose <=> ADP + D-Ribulose 5-phosphate (R01526, EC 2.7.1.16). Catalysed by L-ribulokinase: araB (NCTC12125_02975).
  GTP <=> GMP. GTP + H2O <=> GMP + Diphosphate (R00426, EC 3.6.1.9). Catalysed by nucleoside triphosphate diphosphatase: mazG.
  GTP <=> Guanosine 3'-diphosphate 5'-triphosphate. ATP + GTP <=> AMP + Guanosine 3'-diphosphate 5'-triphosphate (R00429, EC 2.7.6.5). Catalysed by GTP pyrophosphokinase: relA (NCTC12125_04921); GTP diphosphokinase / guanosine-3',5'-bis(diphosphate) 3'-diphosphatase: spoT (NCTC12125_03913).
  Guanosine 3'-diphosphate 5'-triphosphate <=> Guanosine 3',5'-bis(diphosphate). Guanosine 3'-diphosphate 5'-triphosphate + H2O <=> Guanosine 3',5'-bis(diphosphate) + Orthophosphate (R03409, EC 3.6.1.11, 3.6.1.40). Catalysed by exopolyphosphatase / guanosine-5'-triphosphate,3'-diphosphate pyrophosphatase: ppx (NCTC12125_00230), gppA (NCTC12125_03619).
  Guanosine 3',5'-bis(diphosphate) <=> GDP. Guanosine 3',5'-bis(diphosphate) + H2O <=> GDP + Diphosphate (R00336, EC 3.1.7.2). Catalysed by GTP diphosphokinase / guanosine-3',5'-bis(diphosphate) 3'-diphosphatase: spoT.
  GDP <=> GTP. GTP + Pyruvate <=> GDP + Phosphoenolpyruvate (R00430, EC 2.7.1.40). Catalysed by pyruvate kinase: pykA, pykF_1.
  GTP <=> 3',5'-Cyclic GMP. GTP <=> 3',5'-Cyclic GMP + Diphosphate (R00434, EC 4.6.1.1). Catalysed by adenylate cyclase, class 1: NCTC12125_03587.
  GMP <=> Guanosine. ATP + Guanosine <=> ADP + GMP (R01228, EC 2.7.1.73). Catalysed by inosine kinase: gsk (NCTC12125_02534).
  Guanine <=> GMP. GMP + Diphosphate <=> Guanine + 5-Phospho-alpha-D-ribose 1-diphosphate (R01229, EC 2.4.2.22, 2.4.2.8). Catalysed by hypoxanthine phosphoribosyltransferase: hpt (NCTC12125_02907); xanthine phosphoribosyltransferase: gpt (NCTC12125_02784).
  Xanthine <=> Xanthosine 5'-phosphate. Xanthosine 5'-phosphate + Diphosphate <=> Xanthine + 5-Phospho-alpha-D-ribose 1-diphosphate (R02142, EC 2.4.2.22, 2.4.2.8). Catalysed by hypoxanthine phosphoribosyltransferase: hpt; xanthine phosphoribosyltransferase: gpt.
  Xanthosine 5'-phosphate <=> Xanthosine. Xanthosine 5'-phosphate + H2O <=> Xanthosine + Orthophosphate (R02719, EC 3.1.3.5). Catalysed by 5'-nucleotidase: nagD; 5'/3'-nucleotidase: surE; 5'-nucleotidase / UDP-sugar diphosphatase: ushA.
  Xanthosine <=> Xanthine. Xanthosine + Orthophosphate <=> Xanthine + alpha-D-Ribose 1-phosphate (R02297, EC 2.4.2.1). Catalysed by purine-nucleoside phosphorylase: xapA; purine-nucleoside phosphorylase: deoD; purine/pyrimidine-nucleoside phosphorylase: NCTC12125_02662.
  dGTP <=> dGMP. dGTP + H2O <=> dGMP + Diphosphate (R01855, EC 3.6.1.-). Catalysed by XTP/dITP diphosphohydrolase: rdgB (NCTC12125_04684).
  dGTP <=> Deoxyguanosine. dGTP + H2O <=> Deoxyguanosine + Triphosphate (R01856, EC 3.1.5.1). Catalysed by dGTPase: dgt_2 (NCTC12125_02865).
  Deoxyguanosine <=> dGMP. dGMP + H2O <=> Deoxyguanosine + Orthophosphate (R01968, EC 3.1.3.5, 3.1.3.89). Catalysed by 5'-nucleotidase: nagD; 5'/3'-nucleotidase: surE; 5'-nucleotidase: NCTC12125_00754; 5'-deoxynucleotidase: yfbR (NCTC12125_00385); 5'-nucleotidase / UDP-sugar diphosphatase: ushA.
  Deoxyguanosine <=> Guanine. Deoxyguanosine + Orthophosphate <=> Guanine + 2-Deoxy-D-ribose 1-phosphate (R01969, EC 2.4.2.1). Catalysed by purine-nucleoside phosphorylase: xapA; purine-nucleoside phosphorylase: deoD.
  GTP <=> dGTP. GTP + Formate <=> dGTP + CO2 + H2O (R11633, EC 1.1.98.6). Catalysed by ribonucleoside-triphosphate reductase (formate): nrdD_3 (NCTC12125_03192).
  Dihydrofolate <=> Folate. Dihydrofolate + NAD+ <=> Folate + NADH + H+ (R02235, EC 1.5.1.3). Catalysed by dihydrofolate reductase: folA.
  Folate <=> Tetrahydrofolate. Tetrahydrofolate + 2 NAD+ <=> Folate + 2 NADH + 2 H+ (R00937, EC 1.5.1.3). Catalysed by dihydrofolate reductase: folA.
  Tetrahydrofolate <=> 10-Formyltetrahydrofolate. 10-Formyltetrahydrofolate + H2O <=> Formate + Tetrahydrofolate (R00944, EC 3.5.1.10). Catalysed by formyltetrahydrofolate deformylase: purU (NCTC12125_01102).
  Tetrahydrofolate <=> 10-Formyltetrahydrofolate. L-Methionyl-tRNA + 10-Formyltetrahydrofolate <=> Tetrahydrofolate + N-Formylmethionyl-tRNA (R03940, EC 2.1.2.9). Catalysed by methionyl-tRNA formyltransferase: fmt (NCTC12125_04346).
  Tetrahydrofolate <=> 5,10-Methenyltetrahydrofolate. 5'-Phosphoribosylglycinamide + 5,10-Methenyltetrahydrofolate + H2O <=> 5'-Phosphoribosyl-N-formylglycinamide + Tetrahydrofolate (R04326, EC 2.1.2.2). Catalysed by phosphoribosylglycinamide formyltransferase 1: purN.
  Folate <=> Tetrahydrofolate. Tetrahydrofolate + 2 NADP+ <=> Folate + 2 NADPH + 2 H+ (R00940, EC 1.5.1.3). Catalysed by dihydrofolate reductase: folA.
  Dihydrofolate <=> Folate. Dihydrofolate + NADP+ <=> Folate + NADPH + H+ (R02236, EC 1.5.1.3). Catalysed by dihydrofolate reductase: folA.
  Thiosulfate <=> Sulfite. Thiosulfate + Cyanide ion <=> Sulfite + Thiocyanate (R01931, EC 2.8.1.1). Catalysed by thiosulfate/3-mercaptopyruvate sulfurtransferase: sseA; thiosulfate sulfurtransferase: glpE (NCTC12125_04225).
  P1,P4-Bis(5'-adenosyl)tetraphosphate <=> ADP. P1,P4-Bis(5'-adenosyl)tetraphosphate + H2O <=> 2 ADP (R00125, EC 3.6.1.41). Catalysed by bis(5'-nucleosyl)-tetraphosphatase (symmetrical): apaH (NCTC12125_02988).
  AMP <=> Adenine. AMP + H2O <=> Adenine + D-Ribose 5-phosphate (R00182, EC 3.2.2.4). Catalysed by AMP nucleosidase: amn_2 (NCTC12125_00680); pyrimidine/purine-5'-nucleotide nucleosidase: ygdH (NCTC12125_04906).
  Adenosine <=> Adenine. Adenosine + Orthophosphate <=> Adenine + alpha-D-Ribose 1-phosphate (R01561, EC 2.4.2.1). Catalysed by purine-nucleoside phosphorylase: xapA; purine-nucleoside phosphorylase: deoD; purine-nucleoside/S-methyl-5'-thioadenosine phosphorylase / adenosine deaminase: yfiH; purine/pyrimidine-nucleoside phosphorylase: NCTC12125_02662.
  AMP <=> Adenine. AMP + Diphosphate <=> Adenine + 5-Phospho-alpha-D-ribose 1-diphosphate (R00190, EC 2.4.2.7). Catalysed by adenine phosphoribosyltransferase: apt (NCTC12125_02541).
  ATP <=> AMP. ATP + H2O <=> AMP + Diphosphate (R00087, EC 3.6.1.9). Catalysed by nucleoside triphosphate diphosphatase: mazG.
  ATP <=> 3',5'-Cyclic AMP. ATP <=> 3',5'-Cyclic AMP + Diphosphate (R00089, EC 4.6.1.1). Catalysed by adenylate cyclase, class 1: NCTC12125_03587.
  3',5'-Cyclic AMP <=> AMP. 3',5'-Cyclic AMP + H2O <=> AMP (R00191, EC 3.1.4.53). Catalysed by 3',5'-cyclic-AMP phosphodiesterase: cpdA (NCTC12125_04573).
  dATP <=> dADP. dATP + Pyruvate <=> dADP + Phosphoenolpyruvate (R01138, EC 2.7.1.40). Catalysed by pyruvate kinase: pykA, pykF_1.
  dADP <=> dAMP. ATP + dAMP <=> ADP + dADP (R01547, EC 2.7.4.3). Catalysed by adenylate kinase: adk.
  dAMP <=> Deoxyadenosine. dAMP + H2O <=> Deoxyadenosine + Orthophosphate (R02088, EC 3.1.3.5, 3.1.3.89). Catalysed by 5'-nucleotidase: nagD; 5'/3'-nucleotidase: surE; 5'-nucleotidase: NCTC12125_00754; 5'-deoxynucleotidase: yfbR; 5'-nucleotidase / UDP-sugar diphosphatase: ushA.
  Deoxyadenosine <=> Deoxyinosine. Deoxyadenosine + H2O <=> Deoxyinosine + Ammonia (R02556, EC 3.5.4.4). Catalysed by adenosine deaminase: NCTC12125_01465.
  Deoxyadenosine <=> Adenine. Deoxyadenosine + Orthophosphate <=> Adenine + 2-Deoxy-D-ribose 1-phosphate (R02557, EC 2.4.2.1). Catalysed by purine-nucleoside phosphorylase: xapA; purine-nucleoside phosphorylase: deoD.
  ATP <=> dATP. ATP + Formate <=> dATP + CO2 + H2O (R11634, EC 1.1.98.6). Catalysed by ribonucleoside-triphosphate reductase (formate): nrdD_3.
  Methanesulfonic acid <=> Sulfite. Methanesulfonic acid + Reduced FMN + Oxygen <=> FMN + Sulfite + H2O + Formaldehyde (R10206, EC 1.14.14.34, 1.14.14.5). Catalysed by FMN reductase: ssuE (NCTC12125_02022); alkanesulfonate monooxygenase: ssuD (NCTC12125_01692).
  Dimethyl sulfide <=> Dimethyl sulfoxide. Dimethyl sulfide + Menaquinone + H2O <=> Dimethyl sulfoxide + Menaquinol (R09501, EC 1.8.5.3). Catalysed by anaerobic dimethyl sulfoxide reductase subunit A: dmsA_3 (NCTC12125_02060); anaerobic dimethyl sulfoxide reductase subunit B: dmsB_1 (NCTC12125_01406), dmsB_2 (NCTC12125_02059); anaerobic dimethyl sulfoxide reductase subunit C: dmsC_2 (NCTC12125_02058).
  L-Methionine <=> L-Methionine S-oxide. L-Methionine + Thioredoxin disulfide + H2O <=> L-Methionine S-oxide + Thioredoxin (R02025, EC 1.8.4.14). Catalysed by L-methionine (R)-S-oxide reductase: msrC (NCTC12125_00969).
  Cob(I)yrinate a,c diamide <=> Adenosyl cobyrinate a,c diamide. Cob(I)yrinate a,c diamide + ATP <=> Adenosyl cobyrinate a,c diamide + Triphosphate (R05220, EC 2.5.1.17). Catalysed by cob(I)alamin adenosyltransferase: btuR.
  1-(5'-Phosphoribosyl)-5-amino-4-imidazolecarboxamide <=> 5-Amino-4-imidazolecarboxyamide. 1-(5'-Phosphoribosyl)-5-amino-4-imidazolecarboxamide + Diphosphate <=> 5-Amino-4-imidazolecarboxyamide + 5-Phospho-alpha-D-ribose 1-diphosphate (R04378, EC 2.4.2.7). Catalysed by adenine phosphoribosyltransferase: apt.
  IMP <=> Inosine. ATP + Inosine <=> ADP + IMP (R01131, EC 2.7.1.73). Catalysed by inosine kinase: gsk.
  Hypoxanthine <=> Adenine. Adenine + H2O <=> Hypoxanthine + Ammonia (R01244, EC 3.5.4.2). Catalysed by adenine deaminase: ade2 (NCTC12125_00548).
  Hypoxanthine <=> Deoxyinosine. Deoxyinosine + Orthophosphate <=> Hypoxanthine + 2-Deoxy-D-ribose 1-phosphate (R02748, EC 2.4.2.1). Catalysed by purine-nucleoside phosphorylase: xapA; purine-nucleoside phosphorylase: deoD.
  IMP <=> Hypoxanthine. IMP + Diphosphate <=> Hypoxanthine + 5-Phospho-alpha-D-ribose 1-diphosphate (R01132, EC 2.4.2.8). Catalysed by hypoxanthine phosphoribosyltransferase: hpt.
  IMP <=> GMP. IMP + Ammonia + NADP+ <=> GMP + NADPH + H+ (R01134, EC 1.7.1.7). Catalysed by GMP reductase: guaC (NCTC12125_02933).
  Dimethylallyl diphosphate <=> tRNA containing 6-isopentenyladenosine. Dimethylallyl diphosphate + tRNA adenine <=> Diphosphate + tRNA containing 6-isopentenyladenosine (R01122, EC 2.5.1.75). Catalysed by tRNA dimethylallyltransferase: miaA_1 (NCTC12125_03302).
  3-Methyl-2-oxobutanoic acid <=> L-Valine. L-Valine + Pyruvate <=> 3-Methyl-2-oxobutanoic acid + L-Alanine (R01215, EC 2.6.1.66). Catalysed by valine--pyruvate aminotransferase: norG_2 (NCTC12125_03975); alanine-synthesizing transaminase: NCTC12125_00386.
  2-Oxobutanoate <=> Propanoyl-CoA. 2-Oxobutanoate + CoA <=> Propanoyl-CoA + Formate (R06987, EC 2.3.1.54). Catalysed by formate C-acetyltransferase: pflB_1, tdcE.
  alpha-D-Glucose <=> D-Fructose (R00878, EC 5.3.1.5). Catalysed by xylose isomerase: xylA (NCTC12125_03983).
  D-Fructose <=> D-Fructose 6-phosphate. ATP + D-Fructose <=> ADP + D-Fructose 6-phosphate (R00760, EC 2.7.1.4). Catalysed by fructokinase: NCTC12125_00054, mak_1 (NCTC12125_00697), mak_2 (NCTC12125_02659).
  D-Fructose 1-phosphate <=> Glycerone phosphate. D-Fructose 1-phosphate <=> Glycerone phosphate + D-Glyceraldehyde (R02568, EC 4.1.2.13). Catalysed by fructose-bisphosphate aldolase, class II: fbaA; fructose-bisphosphate aldolase, class I: fbaB.
  D-Fructose 1-phosphate <=> D-Fructose 1,6-bisphosphate. ATP + D-Fructose 1-phosphate <=> ADP + D-Fructose 1,6-bisphosphate (R13203, EC 2.7.1.56). Catalysed by 1-phosphofructokinase: lacC_1 (NCTC12125_00485).
  D-Mannose <=> D-Mannose 6-phosphate. Protein N(pi)-phospho-L-histidine + D-Mannose <=> Protein histidine + D-Mannose 6-phosphate (R02630, EC 2.7.1.191). Catalysed by mannose PTS system EIIAB component: manX_1 (NCTC12125_00984); mannose PTS system EIIC component: manY (NCTC12125_00983); mannose PTS system EIID component: manZ (NCTC12125_00982).
  D-Fructose <=> D-Fructose 1-phosphate. Protein N(pi)-phospho-L-histidine + D-Fructose <=> Protein histidine + D-Fructose 1-phosphate (R03232, EC 2.7.1.202). Catalysed by fructose PTS system EIIBC or EIIC component: fruA_1 (NCTC12125_00486), fruA_2 (NCTC12125_04499).
  alpha-D-Glucose <=> beta-D-Glucose (R01602, EC 5.1.3.3). Catalysed by aldose 1-epimerase: galM.
  beta-D-Glucose <=> beta-D-Glucose 6-phosphate. ATP + beta-D-Glucose <=> ADP + beta-D-Glucose 6-phosphate (R01600, EC 2.7.1.2). Catalysed by glucokinase: glk.
  alpha-D-Glucose 6-phosphate <=> alpha-D-Glucose. Protein N(pi)-phospho-L-histidine + D-Glucose <=> Protein histidine + alpha-D-Glucose 6-phosphate (R02738, EC 2.7.1.199). Catalysed by sugar PTS system EIIA component: crr (NCTC12125_00287); glucose PTS system EIICB or EIICBA component: ptsG_3 (NCTC12125_01793); maltose/glucose PTS system EIICB component: ptsG_1 (NCTC12125_00198), ptsG_2 (NCTC12125_01461); glucose PTS system EIICBA or EIICB component: ptsG_5 (NCTC12125_03667).
  CTP <=> CMP. CTP + H2O <=> CMP + Diphosphate (R00515, EC 3.6.1.65, 3.6.1.9, 3.6.1.-). Catalysed by nucleoside triphosphate diphosphatase: mazG; nucleoside triphosphate pyrophosphatase: yhdE (NCTC12125_04386); (d)CTP diphosphatase: nudG (NCTC12125_01678).
  CMP <=> Cytosine. CMP + H2O <=> Cytosine + D-Ribose 5-phosphate (R00510, EC 3.2.2.10). Catalysed by pyrimidine/purine-5'-nucleotide nucleosidase: ygdH.
  CMP <=> Cytidine. CMP + H2O <=> Cytidine + Orthophosphate (R00511, EC 3.1.3.5, 3.1.3.-). Catalysed by 5'-nucleotidase: nagD; 5'/3'-nucleotidase: surE; pyrimidine 5'-nucleotidase: yjjG (NCTC12125_03085); 5'-nucleotidase / UDP-sugar diphosphatase: ushA.
  Cytidine <=> Uridine. Cytidine + H2O <=> Uridine + Ammonia (R01878, EC 3.5.4.5). Catalysed by cytidine deaminase: cdd (NCTC12125_00505).
  Uridine <=> Uracil. Uridine + H2O <=> Uracil + D-Ribose (R01080, EC 3.2.2.3, 3.2.2.8). Catalysed by pyrimidine-specific ribonucleoside hydrolase: rihA (NCTC12125_02329); non-specific riboncleoside hydrolase: rihC (NCTC12125_03006).
  Cytidine <=> Cytosine. Cytidine + H2O <=> Cytosine + D-Ribose (R02137, EC 3.2.2.8). Catalysed by pyrimidine-specific ribonucleoside hydrolase: rihA; non-specific riboncleoside hydrolase: rihC.
  Cytidine <=> Cytosine. Cytidine + Orthophosphate <=> Cytosine + alpha-D-Ribose 1-phosphate (R02296, EC 2.4.2.2). Catalysed by purine/pyrimidine-nucleoside phosphorylase: NCTC12125_02662.
  CMP <=> Cytidine. ATP + Cytidine <=> ADP + CMP (R00513, EC 2.7.1.48). Catalysed by uridine kinase: udk (NCTC12125_00591).
  CMP <=> Cytidine. UTP + Cytidine <=> UDP + CMP (R00516). Catalysed by uridine kinase: udk.
  CMP <=> Cytidine. GTP + Cytidine <=> GDP + CMP (R00517, EC 2.7.1.48). Catalysed by uridine kinase: udk.
  CMP <=> Cytidine. dATP + Cytidine <=> dADP + CMP (R01548). Catalysed by uridine kinase: udk.
  CMP <=> Cytidine. dGTP + Cytidine <=> dGDP + CMP (R02091). Catalysed by uridine kinase: udk.
  CMP <=> Cytidine. dCTP + Cytidine <=> dCDP + CMP (R02371). Catalysed by uridine kinase: udk.
  CMP <=> Cytidine. dUTP + Cytidine <=> dUDP + CMP (R02372). Catalysed by uridine kinase: udk.
  CDP <=> CMP. ATP + CMP <=> ADP + CDP (R00512, EC 2.7.4.25). Catalysed by CMP/dCMP kinase: cmk (NCTC12125_02047).
  dCTP <=> dCMP. dCTP + H2O <=> dCMP + Diphosphate (R01668, EC 3.6.1.65). Catalysed by (d)CTP diphosphatase: nudG.
  dCTP <=> dUTP. dCTP + H2O <=> dUTP + Ammonia (R02325, EC 3.5.4.13). Catalysed by dCTP deaminase: dcd (NCTC12125_00592).
  dUDP <=> dUMP. ATP + dUMP <=> ADP + dUDP (R02098, EC 2.7.4.9). Catalysed by dTMP kinase: tmk.
  dUTP <=> UTP. UTP + Formate <=> dUTP + CO2 + H2O (R11635, EC 1.1.98.6). Catalysed by ribonucleoside-triphosphate reductase (formate): nrdD_3.
  CTP <=> dCTP. CTP + Formate <=> dCTP + CO2 + H2O (R11636, EC 1.1.98.6). Catalysed by ribonucleoside-triphosphate reductase (formate): nrdD_3.
  Cadaverine <=> 5-Aminopentanal. Cadaverine + H2O + Oxygen <=> 5-Aminopentanal + Ammonia + Hydrogen peroxide (R06740, EC 1.4.3.21). Catalysed by primary-amine oxidase: maoA (NCTC12125_01355).
  L-Serine <=> D-Serine (R00589, EC 5.1.1.10). Catalysed by amino-acid racemase: ygeA.
  D-Serine <=> Pyruvate. D-Serine <=> Pyruvate + Ammonia (R00221, EC 4.3.1.18). Catalysed by D-serine dehydratase: dsdA (NCTC12125_03815).
  L-Serine <=> Dehydroalanine. L-Serine <=> Dehydroalanine + H2O (R00590, EC 4.3.1.17). Catalysed by L-serine dehydratase: sdaA, tdcG, sdaB.
  L-Serine <=> 5,10-Methylenetetrahydromethanopterin. L-Serine + 5,6,7,8-Tetrahydromethanopterin <=> 5,10-Methylenetetrahydromethanopterin + Glycine + H2O (R09099, EC 2.1.2.1). Catalysed by glycine hydroxymethyltransferase: glyA.
  D-Glycerate <=> 2-Hydroxy-3-oxopropanoate. D-Glycerate + NAD+ <=> 2-Hydroxy-3-oxopropanoate + NADH + H+ (R01745, EC 1.1.1.60). Catalysed by 2-hydroxy-3-oxopropionate reductase: garR (NCTC12125_04507).
  D-Glycerate <=> 2-Hydroxy-3-oxopropanoate. D-Glycerate + NADP+ <=> 2-Hydroxy-3-oxopropanoate + NADPH + H+ (R01747, EC 1.1.1.60). Catalysed by 2-hydroxy-3-oxopropionate reductase: garR.
  Chitin <=> N-Acetyl-D-glucosamine. Chitin + H2O <=> N-Acetyl-D-glucosamine + Chitin (R01206, EC 3.2.1.14). Catalysed by chitinase: chiA1 (NCTC12125_01688).
  Chitin <=> Chitobiose. Chitin + H2O <=> Chitobiose + Chitin (R02334, EC 3.2.1.14). Catalysed by chitinase: chiA1.
  Chitobiose <=> N-Acetyl-D-glucosamine. Chitobiose + H2O <=> 2 N-Acetyl-D-glucosamine (R00022, EC 3.2.1.52). Catalysed by beta-N-acetylhexosaminidase: nagZ (NCTC12125_01533).
  Uroporphyrinogen I <=> Coproporphyrinogen I. Uroporphyrinogen I <=> Coproporphyrinogen I + 4 CO2 (R04972, EC 4.1.1.37). Catalysed by uroporphyrinogen decarboxylase: hemE.
  Heme <=> Heme O. Heme + H2O + trans,trans-Farnesyl diphosphate <=> Heme O + Diphosphate (R07411, EC 2.5.1.141). Catalysed by heme o synthase: cyoE (NCTC12125_02603).
  Hydroxyproline <=> L-1-Pyrroline-3-hydroxy-5-carboxylate. Hydroxyproline + NAD+ <=> L-1-Pyrroline-3-hydroxy-5-carboxylate + NADH + H+ (R03291, EC 1.5.1.2). Catalysed by pyrroline-5-carboxylate reductase: proC.
  Hydroxyproline <=> L-1-Pyrroline-3-hydroxy-5-carboxylate. Hydroxyproline + NADP+ <=> L-1-Pyrroline-3-hydroxy-5-carboxylate + NADPH + H+ (R03293, EC 1.5.1.2). Catalysed by pyrroline-5-carboxylate reductase: proC.
  alpha-D-Ribose 1-phosphate <=> D-Ribose 5-phosphate (R01057, EC 5.4.2.2, 5.4.2.7). Catalysed by phosphoglucomutase: pgm; phosphopentomutase: deoB (NCTC12125_03072).
  UMP <=> UTP. UTP + H2O <=> UMP + Diphosphate (R00662, EC 3.6.1.9, 3.6.1.-). Catalysed by nucleoside triphosphate diphosphatase: mazG; nucleoside triphosphate pyrophosphatase: yhdE; UTP pyrophosphatase: NCTC12125_04539.
  UMP <=> Uridine. UMP + H2O <=> Uridine + Orthophosphate (R00963, EC 3.1.3.5, 3.1.3.-). Catalysed by 5'-nucleotidase: nagD; 5'/3'-nucleotidase: surE; pyrimidine 5'-nucleotidase: yjjG; 5'-nucleotidase / UDP-sugar diphosphatase: ushA.
  UMP <=> Uracil. UMP + Diphosphate <=> Uracil + 5-Phospho-alpha-D-ribose 1-diphosphate (R00966, EC 2.4.2.9). Catalysed by uracil phosphoribosyltransferase: upp (NCTC12125_00235).
  UMP <=> Uridine. UTP + Uridine <=> UDP + UMP (R00967). Catalysed by uridine kinase: udk.
  UMP <=> Uridine. GTP + Uridine <=> GDP + UMP (R00968, EC 2.7.1.48). Catalysed by uridine kinase: udk.
  UMP <=> Uridine. ITP + Uridine <=> IDP + UMP (R00970). Catalysed by uridine kinase: udk.
  UMP <=> Uridine. dGTP + Uridine <=> dGDP + UMP (R01880). Catalysed by uridine kinase: udk.
  UMP <=> Uridine. dTTP + Uridine <=> dTDP + UMP (R02097). Catalysed by uridine kinase: udk.
  UMP <=> Uridine. dCTP + Uridine <=> dCDP + UMP (R02327). Catalysed by uridine kinase: udk.
  UMP <=> Uridine. dUTP + Uridine <=> dUDP + UMP (R02332). Catalysed by uridine kinase: udk.
  UMP <=> Uracil. UMP + H2O <=> Uracil + D-Ribose 5-phosphate (R12955, EC 3.2.2.10). Catalysed by pyrimidine/purine-5'-nucleotide nucleosidase: ygdH.
  Riboflavin <=> FMN. FMN + H2O <=> Riboflavin + Orthophosphate (R00548, EC 3.1.3.102, 3.1.3.2). Catalysed by acid phosphatase (class B): aphA (NCTC12125_03432); FMN hydrolase / 5-amino-6-(5-phospho-D-ribitylamino)uracil phosphatase: ybjI; FMN hydrolase / 5-amino-6-(5-phospho-D-ribitylamino)uracil phosphatase: yfnB.
  Thiamin diphosphate <=> Thiamin monophosphate. Thiamin diphosphate + H2O <=> Thiamin monophosphate + Orthophosphate (R00615, EC 3.6.1.-). Catalysed by ribosome biogenesis GTPase / thiamine phosphate phosphatase: rsgA.
  Thiamin diphosphate <=> Thiamin triphosphate. Thiamin diphosphate + ADP <=> Thiamin triphosphate + AMP (R11319, EC 2.7.4.3). Catalysed by adenylate kinase: adk.
  Inositol 1-phosphate <=> myo-Inositol. Inositol 1-phosphate + H2O <=> myo-Inositol + Orthophosphate (R01185, EC 3.1.3.25). Catalysed by myo-inositol-1(or 4)-monophosphatase: suhB.
  Menaquinone <=> Menaquinol. Menaquinone + H+ + NADH <=> Menaquinol + NAD+ (R02964, EC 1.6.5.2). Catalysed by NAD(P)H dehydrogenase (quinone): wrbA_2 (NCTC12125_01891); NAD(P)H dehydrogenase (quinone): qorB (NCTC12125_03265).
  4-Hydroxybenzoate <=> 3,4-Dihydroxybenzoate. 4-Hydroxybenzoate + Oxygen + NADPH + H+ <=> 3,4-Dihydroxybenzoate + NADP+ + H2O (R01298, EC 1.14.13.2). Catalysed by p-hydroxybenzoate 3-monooxygenase: pobA (NCTC12125_03101).
  2-Polyprenyl-6-methoxyphenol <=> 2-Polyprenyl-6-methoxy-1,4-benzoquinone. 2-Polyprenyl-6-methoxyphenol + Oxygen <=> 2-Polyprenyl-6-methoxy-1,4-benzoquinone + H2O (R08773, EC 1.14.13.-). Catalysed by 2-octaprenyl-6-methoxyphenol hydroxylase: ubiH.
  2-Polyprenyl-6-methoxy-1,4-benzoquinone <=> 2-Polyprenyl-3-methyl-6-methoxy-1,4-benzoquinone. 2-Polyprenyl-6-methoxy-1,4-benzoquinone + S-Adenosyl-L-methionine <=> 2-Polyprenyl-3-methyl-6-methoxy-1,4-benzoquinone + S-Adenosyl-L-homocysteine (R08774). Catalysed by demethylmenaquinone methyltransferase / 2-methoxy-6-polyprenyl-1,4-benzoquinol methylase: ubiE.
  2-Polyprenyl-3-methyl-6-methoxy-1,4-benzoquinone <=> 2-Polyprenyl-3-methyl-5-hydroxy-6-methoxy-1,4-benzoquinone. 2-Polyprenyl-3-methyl-6-methoxy-1,4-benzoquinone + Reduced acceptor + Oxygen <=> 2-Polyprenyl-3-methyl-5-hydroxy-6-methoxy-1,4-benzoquinone + Acceptor + H2O (R08775, EC 1.14.13.-). Catalysed by 3-demethoxyubiquinol 3-hydroxylase: ubiF_1.
  Links Ubiquinol and Ubiquinone. 2 Ubiquinol + Oxygen + 4 H+ <=> 2 Ubiquinone + 2 H2O + 4 H+ (R11325, EC 7.1.1.7). Catalysed by cytochrome bd ubiquinol oxidase subunit I: appC (NCTC12125_01253), cydA_1 (NCTC12125_02259); cytochrome bd ubiquinol oxidase subunit II: cydB_1 (NCTC12125_01252), cydB_2 (NCTC12125_02257).
  Links Ubiquinol and Ubiquinone. 2 Ubiquinol + Oxygen + 8 H+ <=> 2 Ubiquinone + 2 H2O + 8 H+ (R11335, EC 7.1.1.3). Catalysed by cytochrome o ubiquinol oxidase subunit II: cyoA (NCTC12125_02599); cytochrome o ubiquinol oxidase subunit I: cyoB (NCTC12125_02600).
  L-Homocysteine <=> L-Methionine. S-Methyl-L-methionine + L-Homocysteine <=> 2 L-Methionine (R11063, EC 2.1.1.10). Catalysed by homocysteine S-methyltransferase: mmuM (NCTC12125_02686).
  meso-2,6-Diaminoheptanedioate <=> UDP-N-acetylmuramoyl-L-alanyl-gamma-D-glutamyl-meso-2,6-diaminopimelate. ATP + UDP-N-acetylmuramoyl-L-alanyl-D-glutamate + meso-2,6-Diaminoheptanedioate <=> ADP + Orthophosphate + UDP-N-acetylmuramoyl-L-alanyl-gamma-D-glutamyl-meso-2,6-diaminopimelate (R02788, EC 6.3.2.13). Catalysed by UDP-N-acetylmuramoyl-L-alanyl-D-glutamate--2,6-diaminopimelate ligase: murE (NCTC12125_02951).
  UDP-N-acetylmuramoyl-L-alanyl-gamma-D-glutamyl-meso-2,6-diaminopimelate <=> UDP-N-acetylmuramoyl-L-alanyl-D-glutamyl-6-carboxy-L-lysyl-D-alanyl-D-alanine. ATP + UDP-N-acetylmuramoyl-L-alanyl-gamma-D-glutamyl-meso-2,6-diaminopimelate + D-Alanyl-D-alanine <=> ADP + Orthophosphate + UDP-N-acetylmuramoyl-L-alanyl-D-glutamyl-6-carboxy-L-lysyl-D-alanyl-D-alanine (R04617, EC 6.3.2.10). Catalysed by UDP-N-acetylmuramoyl-tripeptide--D-alanyl-D-alanine ligase: murF_1 (NCTC12125_02950).
  UDP-N-acetylmuramoyl-L-alanyl-D-glutamyl-6-carboxy-L-lysyl-D-alanyl-D-alanine <=> Undecaprenyl-diphospho-N-acetylmuramoyl-L-alanyl-D-glutamyl-meso-2,6-diaminopimeloyl-D-alanyl-D-alanine. UDP-N-acetylmuramoyl-L-alanyl-D-glutamyl-6-carboxy-L-lysyl-D-alanyl-D-alanine + di-trans,poly-cis-Undecaprenyl phosphate <=> UMP + Undecaprenyl-diphospho-N-acetylmuramoyl-L-alanyl-D-glutamyl-meso-2,6-diaminopimeloyl-D-alanyl-D-alanine (R05630, EC 2.7.8.13). Catalysed by phospho-N-acetylmuramoyl-pentapeptide-transferase: mraY (NCTC12125_02949).
  Undecaprenyl-diphospho-N-acetylmuramoyl-L-alanyl-D-glutamyl-meso-2,6-diaminopimeloyl-D-alanyl-D-alanine <=> Undecaprenyl-diphospho-N-acetylmuramoyl-(N-acetylglucosamine)-L-alanyl-D-glutamyl-meso-2,6-diaminopimeloyl-D-alanyl-D-alanine. Undecaprenyl-diphospho-N-acetylmuramoyl-L-alanyl-D-glutamyl-meso-2,6-diaminopimeloyl-D-alanyl-D-alanine + UDP-N-acetyl-alpha-D-glucosamine <=> Undecaprenyl-diphospho-N-acetylmuramoyl-(N-acetylglucosamine)-L-alanyl-D-glutamyl-meso-2,6-diaminopimeloyl-D-alanyl-D-alanine + UDP (R05032, EC 2.4.1.227). Catalysed by UDP-N-acetylglucosamine--N-acetylmuramyl-(pentapeptide) pyrophosphoryl-undecaprenol N-acetylglucosamine transferase: murG (NCTC12125_02946).
  UDP-glucose <=> D-Glucose 1-phosphate. UDP-glucose + H2O <=> UMP + D-Glucose 1-phosphate (R00287, EC 3.6.1.9). Catalysed by nucleoside triphosphate diphosphatase: mazG.
  Sucrose <=> D-Glucose + D-Fructose. Sucrose + H2O <=> D-Fructose + D-Glucose (R00801, EC 3.2.1.20, 3.2.1.26). Catalysed by alpha-glucosidase: tvaI (NCTC12125_02650), malL_2 (NCTC12125_05088); beta-fructofuranosidase: scrB (NCTC12125_00050), sacA (NCTC12125_03675).
  alpha,alpha'-Trehalose 6-phosphate <=> D-Glucose. H2O + alpha,alpha'-Trehalose 6-phosphate <=> D-Glucose + D-Glucose 6-phosphate (R00837, EC 3.2.1.122, 3.2.1.93). Catalysed by trehalose-6-phosphate hydrolase: treA (NCTC12125_03189); maltose-6'-phosphate glucosidase: pagL (NCTC12125_00197), aglB (NCTC12125_03807).
  UDP-glucose <=> Cellulose. UDP-glucose + Cellulose <=> UDP + Cellulose (R02889, EC 2.4.1.12). Catalysed by cellulose synthase (UDP-forming): acsAB_2 (NCTC12125_02747), bcsA_1 (NCTC12125_04030).
  Cellobiose <=> D-Glucose. Cellobiose + H2O <=> 2 D-Glucose (R00306, EC 3.2.1.21). Catalysed by beta-glucosidase: bglX_1, bglB_1, bglB_2.
  Cellodextrin <=> Cellobiose. Cellodextrin + (n-2) H2O <=> (n-2) D-Glucose + Cellobiose (R02887, EC 3.2.1.21). Catalysed by beta-glucosidase: bglX_1, bglB_1, bglB_2.
  beta-D-Glucoside <=> D-Glucose. beta-D-Glucoside + H2O <=> D-Glucose + ROH (R03527, EC 3.2.1.21). Catalysed by beta-glucosidase: bglX_1, bglB_1, bglB_2.
  D-Glucarate <=> 5-Dehydro-4-deoxy-D-glucarate. D-Glucarate <=> 5-Dehydro-4-deoxy-D-glucarate + H2O (R02752, EC 4.2.1.40). Catalysed by glucarate dehydratase: gudD (NCTC12125_04916).
  5-Dehydro-4-deoxy-D-glucarate <=> 2-Hydroxy-3-oxopropanoate. 5-Dehydro-4-deoxy-D-glucarate <=> Pyruvate + 2-Hydroxy-3-oxopropanoate (R02754, EC 4.1.2.20). Catalysed by 2-dehydro-3-deoxyglucarate aldolase: garL.
  D-Glucarate <=> 2-Dehydro-3-deoxy-D-glucarate. D-Glucarate <=> 2-Dehydro-3-deoxy-D-glucarate + H2O (R08056, EC 4.2.1.40). Catalysed by glucarate dehydratase: gudD.
  L-Gulonate <=> D-Fructuronate. L-Gulonate + NAD+ <=> D-Fructuronate + NADH + H+ (R10848, EC 1.1.1.380). Catalysed by L-gulonate 5-dehydrogenase: gutB_1 (NCTC12125_01399).
  L-Xylulose <=> L-Xylulose 1-phosphate. ATP + L-Xylulose <=> ADP + L-Xylulose 1-phosphate (R01902, EC 2.7.1.5). Catalysed by rhamnulokinase: rhaB (NCTC12125_03698).
  L-Xylulose 1-phosphate <=> Glycolaldehyde. L-Xylulose 1-phosphate <=> Glycerone phosphate + Glycolaldehyde (R01785, EC 4.1.2.19). Catalysed by rhamnulose-1-phosphate aldolase: rhaD (NCTC12125_03700).
  L-Arabinose <=> L-Ribulose (R01761, EC 5.3.1.4). Catalysed by L-arabinose isomerase: araA (NCTC12125_02976).
  O-Succinyl-L-homoserine <=> 2-Oxobutanoate. O-Succinyl-L-homoserine + H2O <=> 2-Oxobutanoate + Succinate + Ammonia (R00999, EC 2.5.1.48). Catalysed by cystathionine gamma-synthase: metB.
  O-Succinyl-L-homoserine <=> L-Homocysteine. O-Succinyl-L-homoserine + Hydrogen sulfide <=> L-Homocysteine + Succinate (R01288, EC 2.5.1.48). Catalysed by cystathionine gamma-synthase: metB.
  Indolepyruvate <=> Indole-3-acetaldehyde. Indolepyruvate <=> Indole-3-acetaldehyde + CO2 (R01974, EC 4.1.1.74). Catalysed by indolepyruvate decarboxylase: ipdC (NCTC12125_00318).
  (Indol-3-yl)acetamide <=> Indole-3-acetate. (Indol-3-yl)acetamide + H2O <=> Indole-3-acetate + Ammonia (R03096, EC 3.5.1.4). Catalysed by amidase: gatA_1.
  Phenylacetyl-CoA <=> Phenylacetic acid. Phenylacetyl-CoA + H2O <=> Phenylacetic acid + CoA (R09840, EC 3.1.2.-). Catalysed by acyl-CoA thioesterase: paaI (NCTC12125_01345).
  3-Oxoadipyl-CoA <=> 3-Oxoadipate. Succinyl-CoA + 3-Oxoadipate <=> Succinate + 3-Oxoadipyl-CoA (R02990, EC 2.8.3.6). Catalysed by 3-oxoadipate CoA-transferase, alpha subunit: pcaI (NCTC12125_01260); 3-oxoadipate CoA-transferase, beta subunit: pcaJ (NCTC12125_01261).
  3,4-Dihydroxyphenylacetaldehyde <=> 3,4-Dihydroxyphenylacetate. 3,4-Dihydroxyphenylacetaldehyde + NAD+ + H2O <=> 3,4-Dihydroxyphenylacetate + NADH + H+ (R03300, EC 1.2.1.39). Catalysed by phenylacetaldehyde dehydrogenase: feaB.
  3-Hydroxyanthranilate <=> Cinnavalininate. 2 3-Hydroxyanthranilate + 4 Oxygen <=> Cinnavalininate + 2 Superoxide + 2 Hydrogen peroxide + 2 H+ (R02670, EC 1.11.1.21, 1.11.1.6). Catalysed by catalase: katE (NCTC12125_00410); catalase-peroxidase: katG.
  Nicotinate D-ribonucleotide <=> Nicotinate. Nicotinate D-ribonucleotide + Diphosphate + ADP + Orthophosphate <=> Nicotinate + 5-Phospho-alpha-D-ribose 1-diphosphate + ATP + H2O + H+ (R01724, EC 6.3.4.21). Catalysed by nicotinate phosphoribosyltransferase: pncB (NCTC12125_02024).
